Reactions with no subsystem in an organism or community that the file does not name (part 38 of 113)
Subsystem of modelKMX_galactosidase (edkerk/pcSecYeastSpecies), a genome-scale metabolic model of an organism or community that the file does not name. It holds 17129 reactions and 738 genes.

- KLMA 70427 M8 GNG G4 mature[Golgi] -> KLMA 70427 folding[Golgi] in the Golgi. KLMA 70427 M8 GNG G4 mature transportFromGolgiToOthercompartment, no gene assigned.
- KLMA 70429 peptide -> KLMA 70429 folding in the mitochondrion. KLMA_70429 folding into m, no gene assigned.
- KLMA 70429 folding -> KLMA 70429 misfolding in the mitochondrion. KLMA_70429 Misfolding, no gene assigned.
- KLMA 70429 misfolding -> KLMA 70429 subunit in the mitochondrion. KLMA_70429 Misfolding, no gene assigned.
- KLMA_70436_misf -> KLMA_70436_misf_G1 in the endoplasmic reticulum. KLMA_70436_ERAD2B, no gene assigned.
- KLMA_70436_misf_G1 -> KLMA_70436_misf_G2 in the endoplasmic reticulum. KLMA_70436_ER no real function3, no gene assigned.
- KLMA_70436_misf_G2 -> KLMA_70436_misf_G3 in the endoplasmic reticulum. KLMA_70436_ER no real function4, no gene assigned.
- KLMA_70436_misf_G3 -> KLMA_70436_misf_G4 in the endoplasmic reticulum. KLMA 70436 GPImisfoldII, no gene assigned.
- KLMA_70436_misf_G4 -> KLMA_70436_misf_G5 in the endoplasmic reticulum. KLMA_70436_Survaliancecplx formation of misfoled protein_Yos9p_Hrd3p_Hrd1p_Usa1p_Der1p, no gene assigned.
- KLMA 70436 misf G6 -> KLMA 70436 misfolding in the cytoplasm. KLMA 70436 ERAD sec Dsk2p Rad23p Uba1p complex, no gene assigned.
- KLMA 70436 misfolding -> KLMA 70436 subunit in the cytoplasm. KLMA_70436_degradation_misfolding_c, no gene assigned.
- 917 ATP + 917 H2O + KLMA 70436 subunit -> 917 H+ + 917 ADP + 917 phosphate + 43 L-glycine + 74 L-serine + 32 L-glutamate + 14 L-glutamine + 24 L-aspartate + 49 L-alanine + 25 L-asparagine + 30 L-arginine + 45 L-threonine + 10 L-cysteine + 4 L-tryptophan + 20 L-methionine + 80 L-leucine + 55 L-valine + 57 L-isoleucine + 36 L-lysine + 31 L-proline + 20 L-histidine + 33 L-phenylalanine + 25 L-tyrosine in the cytoplasm. r_KLMA_70436_subunit_degradation, no gene assigned.
- KLMA_70436_misf -> KLMA_70436_misf2 in the endoplasmic reticulum. KLMA_70436_cycle_accumulation, no gene assigned.
- KLMA_70436[Golgi] -> KLMA 70436 mature[Golgi] in the Golgi. KLMA_70436 Mature, no gene assigned.
- KLMA 70443 peptide -> KLMA 70443 folding in the mitochondrion. KLMA_70443 folding into m, no gene assigned.
- KLMA 70443 folding -> KLMA 70443 misfolding in the mitochondrion. KLMA_70443 Misfolding, no gene assigned.
- KLMA 70443 misfolding -> KLMA 70443 subunit in the mitochondrion. KLMA_70443 Misfolding, no gene assigned.
- KLMA 70444 peptide -> KLMA 70444 folding in the mitochondrion. KLMA_70444 folding into m, no gene assigned.
- KLMA 70444 folding -> KLMA 70444 misfolding in the mitochondrion. KLMA_70444 Misfolding, no gene assigned.
- KLMA 70444 misfolding -> KLMA 70444 subunit in the mitochondrion. KLMA_70444 Misfolding, no gene assigned.
- KLMA 70448 peptide -> KLMA 70448 folding in the nucleus. KLMA_70448 folding into n, no gene assigned.
- KLMA 70448 folding -> KLMA 70448 misfolding in the nucleus. KLMA_70448 Misfolding, no gene assigned.
- KLMA 70448 misfolding -> KLMA 70448 subunit in the nucleus. KLMA_70448 Misfolding, no gene assigned.
- KLMA_70455_misf -> KLMA_70455_misf_G1 in the endoplasmic reticulum. KLMA_70455_ERAD2B, no gene assigned.
- KLMA_70455_misf_G1 -> KLMA_70455_misf_G2 in the endoplasmic reticulum. KLMA_70455_ER no real function3, no gene assigned.
- KLMA_70455_misf_G2 -> KLMA_70455_misf_G3 in the endoplasmic reticulum. KLMA_70455_ER no real function4, no gene assigned.
- KLMA_70455_misf_G3 -> KLMA_70455_misf_G4 in the endoplasmic reticulum. KLMA 70455 GPImisfoldII, no gene assigned.
- KLMA_70455_misf_G4 -> KLMA_70455_misf_G5 in the endoplasmic reticulum. KLMA_70455_Survaliancecplx formation of misfoled protein_Yos9p_Hrd3p_Hrd1p_Usa1p_Der1p, no gene assigned.
- KLMA 70455 misf G6 -> KLMA 70455 misfolding in the cytoplasm. KLMA 70455 ERAD sec Dsk2p Rad23p Uba1p complex, no gene assigned.
- KLMA 70455 misfolding -> KLMA 70455 subunit in the cytoplasm. KLMA_70455_degradation_misfolding_c, no gene assigned.
- 356 ATP + 356 H2O + KLMA 70455 subunit -> 356 H+ + 356 ADP + 356 phosphate + 28 L-glycine + 21 L-serine + 13 L-glutamate + 6 L-glutamine + 8 L-aspartate + 26 L-alanine + 9 L-asparagine + 6 L-arginine + 19 L-threonine + L-cysteine + 4 L-tryptophan + 7 L-methionine + 30 L-leucine + 20 L-valine + 10 L-isoleucine + 9 L-lysine + 13 L-proline + 8 L-histidine + 30 L-phenylalanine + 7 L-tyrosine in the cytoplasm. r_KLMA_70455_subunit_degradation, no gene assigned.
- KLMA_70455_misf -> KLMA_70455_misf2 in the endoplasmic reticulum. KLMA_70455_cycle_accumulation, no gene assigned.
- KLMA_70455[Golgi] -> KLMA 70455 mature[Golgi] in the Golgi. KLMA_70455 Mature, no gene assigned.
- KLMA_70456_M9_misf -> KLMA_70456_M9_misf_G1 in the endoplasmic reticulum. KLMA 70456 M9 ERAD2B, no gene assigned.
- KLMA_70456_M9_misf_G3 -> KLMA_70456_M9_misf_G4 in the endoplasmic reticulum. KLMA 70456 M9 GPImisfoldII, no gene assigned.
- KLMA_70456_M9_misf_G4 -> KLMA_70456_M9_misf_G5 in the endoplasmic reticulum. KLMA_70456_M9_Survaliancecplx formation of misfoled protein_Yos9p_Hrd3p_Hrd1p_Usa1p_Der1p, no gene assigned.
- KLMA 70456 misfolding -> KLMA 70456 subunit in the cytoplasm. KLMA_70456_degradation_misfolding_c, no gene assigned.
- 924 ATP + 924 H2O + KLMA 70456 subunit -> 924 H+ + 924 ADP + 924 phosphate + 37 L-glycine + 54 L-serine + 34 L-glutamate + 19 L-glutamine + 39 L-aspartate + 41 L-alanine + 36 L-asparagine + 33 L-arginine + 46 L-threonine + 12 L-cysteine + 22 L-tryptophan + 13 L-methionine + 61 L-leucine + 39 L-valine + 56 L-isoleucine + 44 L-lysine + 31 L-proline + 15 L-histidine + 42 L-phenylalanine + 38 L-tyrosine in the cytoplasm. r_KLMA_70456_subunit_degradation, no gene assigned.
- KLMA_70456_M9_misf -> KLMA_70456_M9_misf2 in the endoplasmic reticulum. KLMA 70456 M9 cycle accumulation, no gene assigned.
- 5 GDP-alpha-D-mannose[Golgi] + KLMA 70456 M8[Golgi] -> 5 GDP[Golgi] + KLMA 70456 M8 GNG G1[Golgi] in the Golgi. KLMA 70456 M8 GLNG Golgi N linked glycosylation I sec Och1p complex, no gene assigned.
- 5 GDP-alpha-D-mannose[Golgi] + KLMA 70456 M8 GNG G1[Golgi] -> 5 GDP[Golgi] + KLMA 70456 M8 GNG G2[Golgi] in the Golgi. KLMA 70456 M8 GLNG Golgi N linked glycosylation II sec MPOLI complex, no gene assigned.
- 39 GDP-alpha-D-mannose[Golgi] + KLMA 70456 M8 GNG G2[Golgi] -> 39 GDP[Golgi] + KLMA 70456 M8 GNG G3[Golgi] in the Golgi. KLMA 70456 M8 GLNG Golgi N linked glycosylation III sec MPoLII complex, no gene assigned.
- 5 GDP-alpha-D-mannose[Golgi] + KLMA 70456 M8 GNG G3[Golgi] -> 5 GDP[Golgi] + KLMA 70456 M8 GNG G4[Golgi] in the Golgi. KLMA 70456 M8 GLNG Golgi N linked glycosylation II sec Mnn1p Mnn2p Mnn5p complex, no gene assigned.
- KLMA 70456 M8 GNG G4[Golgi] -> KLMA 70456 M8 GNG G4 mature[Golgi] in the Golgi. KLMA_70456_M8_GNG_G4 Mature, no gene assigned.
- KLMA_70459_misf -> KLMA_70459_misf_G1 in the endoplasmic reticulum. KLMA_70459_ERAD2B, no gene assigned.
- KLMA_70459_misf_G1 -> KLMA_70459_misf_G2 in the endoplasmic reticulum. KLMA_70459_ER no real function3, no gene assigned.
- KLMA_70459_misf_G2 -> KLMA_70459_misf_G3 in the endoplasmic reticulum. KLMA_70459_ER no real function4, no gene assigned.
- KLMA_70459_misf_G3 -> KLMA_70459_misf_G4 in the endoplasmic reticulum. KLMA 70459 GPImisfoldII, no gene assigned.
- KLMA_70459_misf_G4 -> KLMA_70459_misf_G5 in the endoplasmic reticulum. KLMA_70459_Survaliancecplx formation of misfoled protein_Yos9p_Hrd3p_Hrd1p_Usa1p_Der1p, no gene assigned.
- KLMA 70459 misf G6 -> KLMA 70459 misfolding in the cytoplasm. KLMA 70459 ERAD sec Dsk2p Rad23p Uba1p complex, no gene assigned.
- KLMA 70459 misfolding -> KLMA 70459 subunit in the cytoplasm. KLMA_70459_degradation_misfolding_c, no gene assigned.
- 594 ATP + 594 H2O + KLMA 70459 subunit -> 594 H+ + 594 ADP + 594 phosphate + 49 L-glycine + 32 L-serine + 10 L-glutamate + 11 L-glutamine + 13 L-aspartate + 44 L-alanine + 14 L-asparagine + 15 L-arginine + 23 L-threonine + 11 L-cysteine + 11 L-tryptophan + 6 L-methionine + 51 L-leucine + 34 L-valine + 51 L-isoleucine + 20 L-lysine + 10 L-proline + 7 L-histidine + 29 L-phenylalanine + 17 L-tyrosine in the cytoplasm. r_KLMA_70459_subunit_degradation, no gene assigned.
- KLMA_70459_misf -> KLMA_70459_misf2 in the endoplasmic reticulum. KLMA_70459_cycle_accumulation, no gene assigned.
- KLMA_70459[Golgi] -> KLMA 70459 mature[Golgi] in the Golgi. KLMA_70459 Mature, no gene assigned.
- KLMA_70462_misf -> KLMA_70462_misf_G1 in the endoplasmic reticulum. KLMA_70462_ERAD2B, no gene assigned.
- KLMA_70462_misf_G1 -> KLMA_70462_misf_G2 in the endoplasmic reticulum. KLMA_70462_ER no real function3, no gene assigned.
- KLMA_70462_misf_G2 -> KLMA_70462_misf_G3 in the endoplasmic reticulum. KLMA_70462_ER no real function4, no gene assigned.
- KLMA_70462_misf_G3 -> KLMA_70462_misf_G4 in the endoplasmic reticulum. KLMA 70462 GPImisfoldII, no gene assigned.
- KLMA_70462_misf_G4 -> KLMA_70462_misf_G5 in the endoplasmic reticulum. KLMA_70462_Survaliancecplx formation of misfoled protein_Yos9p_Hrd3p_Hrd1p_Usa1p_Der1p, no gene assigned.
- KLMA 70462 misf G6 -> KLMA 70462 misfolding in the cytoplasm. KLMA 70462 ERAD sec Dsk2p Rad23p Uba1p complex, no gene assigned.
- KLMA 70462 misfolding -> KLMA 70462 subunit in the cytoplasm. KLMA_70462_degradation_misfolding_c, no gene assigned.
- 674 ATP + 674 H2O + KLMA 70462 subunit -> 674 H+ + 674 ADP + 674 phosphate + 49 L-glycine + 45 L-serine + 19 L-glutamate + 7 L-glutamine + 13 L-aspartate + 50 L-alanine + 25 L-asparagine + 17 L-arginine + 30 L-threonine + 13 L-cysteine + 15 L-tryptophan + 19 L-methionine + 46 L-leucine + 39 L-valine + 33 L-isoleucine + 15 L-lysine + 16 L-proline + 8 L-histidine + 37 L-phenylalanine + 24 L-tyrosine in the cytoplasm. r_KLMA_70462_subunit_degradation, no gene assigned.
- KLMA_70462_misf -> KLMA_70462_misf2 in the endoplasmic reticulum. KLMA_70462_cycle_accumulation, no gene assigned.
- KLMA_70462[Golgi] -> KLMA 70462 mature[Golgi] in the Golgi. KLMA_70462 Mature, no gene assigned.
- KLMA_80005_M9_misf -> KLMA_80005_M9_misf_G1 in the endoplasmic reticulum. KLMA 80005 M9 ERAD2B, no gene assigned.
- KLMA_80005_M9_misf_G3 -> KLMA_80005_M9_misf_G4 in the endoplasmic reticulum. KLMA 80005 M9 GPImisfoldII, no gene assigned.
- KLMA_80005_M9_misf_G4 -> KLMA_80005_M9_misf_G5 in the endoplasmic reticulum. KLMA_80005_M9_Survaliancecplx formation of misfoled protein_Yos9p_Hrd3p_Hrd1p_Usa1p_Der1p, no gene assigned.
- KLMA 80005 misfolding -> KLMA 80005 subunit in the cytoplasm. KLMA_80005_degradation_misfolding_c, no gene assigned.
- 564 ATP + 564 H2O + KLMA 80005 subunit -> 564 H+ + 564 ADP + 564 phosphate + 29 L-glycine + 33 L-serine + 21 L-glutamate + 11 L-glutamine + 10 L-aspartate + 40 L-alanine + 24 L-asparagine + 19 L-arginine + 20 L-threonine + 8 L-cysteine + 7 L-tryptophan + 15 L-methionine + 34 L-leucine + 42 L-valine + 26 L-isoleucine + 21 L-lysine + 18 L-proline + 7 L-histidine + 33 L-phenylalanine + 17 L-tyrosine in the cytoplasm. r_KLMA_80005_subunit_degradation, no gene assigned.
- KLMA_80005_M9_misf -> KLMA_80005_M9_misf2 in the endoplasmic reticulum. KLMA 80005 M9 cycle accumulation, no gene assigned.
- GDP-alpha-D-mannose[Golgi] + KLMA 80005 M8[Golgi] -> GDP[Golgi] + KLMA 80005 M8 GNG G1[Golgi] in the Golgi. KLMA 80005 M8 GLNG Golgi N linked glycosylation I sec Och1p complex, no gene assigned.
- GDP-alpha-D-mannose[Golgi] + KLMA 80005 M8 GNG G1[Golgi] -> GDP[Golgi] + KLMA 80005 M8 GNG G2[Golgi] in the Golgi. KLMA 80005 M8 GLNG Golgi N linked glycosylation II sec MPOLI complex, no gene assigned.
- 7.8 GDP-alpha-D-mannose[Golgi] + KLMA 80005 M8 GNG G2[Golgi] -> 7.8 GDP[Golgi] + KLMA 80005 M8 GNG G3[Golgi] in the Golgi. KLMA 80005 M8 GLNG Golgi N linked glycosylation III sec MPoLII complex, no gene assigned.
- GDP-alpha-D-mannose[Golgi] + KLMA 80005 M8 GNG G3[Golgi] -> GDP[Golgi] + KLMA 80005 M8 GNG G4[Golgi] in the Golgi. KLMA 80005 M8 GLNG Golgi N linked glycosylation II sec Mnn1p Mnn2p Mnn5p complex, no gene assigned.
- KLMA 80005 M8 GNG G4[Golgi] -> KLMA 80005 M8 GNG G4 mature[Golgi] in the Golgi. KLMA_80005_M8_GNG_G4 Mature, no gene assigned.
- KLMA_80006_misf -> KLMA_80006_misf_G1 in the endoplasmic reticulum. KLMA_80006_ERAD2B, no gene assigned.
- KLMA_80006_misf_G1 -> KLMA_80006_misf_G2 in the endoplasmic reticulum. KLMA_80006_ER no real function3, no gene assigned.
- KLMA_80006_misf_G2 -> KLMA_80006_misf_G3 in the endoplasmic reticulum. KLMA_80006_ER no real function4, no gene assigned.
- KLMA_80006_misf_G3 -> KLMA_80006_misf_G4 in the endoplasmic reticulum. KLMA 80006 GPImisfoldII, no gene assigned.
- KLMA_80006_misf_G4 -> KLMA_80006_misf_G5 in the endoplasmic reticulum. KLMA_80006_Survaliancecplx formation of misfoled protein_Yos9p_Hrd3p_Hrd1p_Usa1p_Der1p, no gene assigned.
- KLMA 80006 misf G6 -> KLMA 80006 misfolding in the cytoplasm. KLMA 80006 ERAD sec Dsk2p Rad23p Uba1p complex, no gene assigned.
- KLMA 80006 misfolding -> KLMA 80006 subunit in the cytoplasm. KLMA_80006_degradation_misfolding_c, no gene assigned.
- 742 ATP + 742 H2O + KLMA 80006 subunit -> 742 H+ + 742 ADP + 742 phosphate + 44 L-glycine + 53 L-serine + 19 L-glutamate + 18 L-glutamine + 16 L-aspartate + 53 L-alanine + 25 L-asparagine + 12 L-arginine + 36 L-threonine + 10 L-cysteine + 14 L-tryptophan + 17 L-methionine + 49 L-leucine + 42 L-valine + 59 L-isoleucine + 23 L-lysine + 18 L-proline + 7 L-histidine + 38 L-phenylalanine + 19 L-tyrosine in the cytoplasm. r_KLMA_80006_subunit_degradation, no gene assigned.
- KLMA_80006_misf -> KLMA_80006_misf2 in the endoplasmic reticulum. KLMA_80006_cycle_accumulation, no gene assigned.
- KLMA_80006[Golgi] -> KLMA 80006 mature[Golgi] in the Golgi. KLMA_80006 Mature, no gene assigned.
- KLMA_80007_misf -> KLMA_80007_misf_G1 in the endoplasmic reticulum. KLMA_80007_ERAD2B, no gene assigned.
- KLMA_80007_misf_G1 -> KLMA_80007_misf_G2 in the endoplasmic reticulum. KLMA_80007_ER no real function3, no gene assigned.
- KLMA_80007_misf_G2 -> KLMA_80007_misf_G3 in the endoplasmic reticulum. KLMA_80007_ER no real function4, no gene assigned.
- KLMA_80007_misf_G3 -> KLMA_80007_misf_G4 in the endoplasmic reticulum. KLMA 80007 GPImisfoldII, no gene assigned.
- KLMA_80007_misf_G4 -> KLMA_80007_misf_G5 in the endoplasmic reticulum. KLMA_80007_Survaliancecplx formation of misfoled protein_Yos9p_Hrd3p_Hrd1p_Usa1p_Der1p, no gene assigned.
- KLMA 80007 misf G6 -> KLMA 80007 misfolding in the cytoplasm. KLMA 80007 ERAD sec Dsk2p Rad23p Uba1p complex, no gene assigned.
- KLMA 80007 misfolding -> KLMA 80007 subunit in the cytoplasm. KLMA_80007_degradation_misfolding_c, no gene assigned.
- 735 ATP + 735 H2O + KLMA 80007 subunit -> 735 H+ + 735 ADP + 735 phosphate + 44 L-glycine + 55 L-serine + 22 L-glutamate + 13 L-glutamine + 15 L-aspartate + 54 L-alanine + 24 L-asparagine + 10 L-arginine + 25 L-threonine + 11 L-cysteine + 13 L-tryptophan + 17 L-methionine + 50 L-leucine + 38 L-valine + 61 L-isoleucine + 27 L-lysine + 21 L-proline + 10 L-histidine + 39 L-phenylalanine + 18 L-tyrosine in the cytoplasm. r_KLMA_80007_subunit_degradation, no gene assigned.
- KLMA_80007_misf -> KLMA_80007_misf2 in the endoplasmic reticulum. KLMA_80007_cycle_accumulation, no gene assigned.
- KLMA_80007[Golgi] -> KLMA 80007 mature[Golgi] in the Golgi. KLMA_80007 Mature, no gene assigned.
- KLMA_80015_M9_misf -> KLMA_80015_M9_misf_G1 in the endoplasmic reticulum. KLMA 80015 M9 ERAD2B, no gene assigned.
- KLMA_80015_M9_misf_G3 -> KLMA_80015_M9_misf_G4 in the endoplasmic reticulum. KLMA 80015 M9 GPImisfoldII, no gene assigned.
- KLMA_80015_M9_misf_G4 -> KLMA_80015_M9_misf_G5 in the endoplasmic reticulum. KLMA_80015_M9_Survaliancecplx formation of misfoled protein_Yos9p_Hrd3p_Hrd1p_Usa1p_Der1p, no gene assigned.
- KLMA 80015 misfolding -> KLMA 80015 subunit in the cytoplasm. KLMA_80015_degradation_misfolding_c, no gene assigned.
- 730 ATP + 730 H2O + KLMA 80015 subunit -> 730 H+ + 730 ADP + 730 phosphate + 44 L-glycine + 53 L-serine + 17 L-glutamate + 17 L-glutamine + 18 L-aspartate + 36 L-alanine + 29 L-asparagine + 22 L-arginine + 26 L-threonine + 9 L-cysteine + 18 L-tryptophan + 23 L-methionine + 50 L-leucine + 45 L-valine + 42 L-isoleucine + 15 L-lysine + 23 L-proline + 11 L-histidine + 36 L-phenylalanine + 29 L-tyrosine in the cytoplasm. r_KLMA_80015_subunit_degradation, no gene assigned.
- KLMA_80015_M9_misf -> KLMA_80015_M9_misf2 in the endoplasmic reticulum. KLMA 80015 M9 cycle accumulation, no gene assigned.
- 3 GDP-alpha-D-mannose[Golgi] + KLMA 80015 M8[Golgi] -> 3 GDP[Golgi] + KLMA 80015 M8 GNG G1[Golgi] in the Golgi. KLMA 80015 M8 GLNG Golgi N linked glycosylation I sec Och1p complex, no gene assigned.
- 3 GDP-alpha-D-mannose[Golgi] + KLMA 80015 M8 GNG G1[Golgi] -> 3 GDP[Golgi] + KLMA 80015 M8 GNG G2[Golgi] in the Golgi. KLMA 80015 M8 GLNG Golgi N linked glycosylation II sec MPOLI complex, no gene assigned.
- 23.4 GDP-alpha-D-mannose[Golgi] + KLMA 80015 M8 GNG G2[Golgi] -> 23.4 GDP[Golgi] + KLMA 80015 M8 GNG G3[Golgi] in the Golgi. KLMA 80015 M8 GLNG Golgi N linked glycosylation III sec MPoLII complex, no gene assigned.
- 3 GDP-alpha-D-mannose[Golgi] + KLMA 80015 M8 GNG G3[Golgi] -> 3 GDP[Golgi] + KLMA 80015 M8 GNG G4[Golgi] in the Golgi. KLMA 80015 M8 GLNG Golgi N linked glycosylation II sec Mnn1p Mnn2p Mnn5p complex, no gene assigned.
- KLMA 80015 M8 GNG G4[Golgi] -> KLMA 80015 M8 GNG G4 mature[Golgi] in the Golgi. KLMA_80015_M8_GNG_G4 Mature, no gene assigned.
- KLMA_80021_misf -> KLMA_80021_misf_G1 in the endoplasmic reticulum. KLMA_80021_ERAD2B, no gene assigned.
- KLMA_80021_misf_G1 -> KLMA_80021_misf_G2 in the endoplasmic reticulum. KLMA_80021_ER no real function3, no gene assigned.
- KLMA_80021_misf_G2 -> KLMA_80021_misf_G3 in the endoplasmic reticulum. KLMA_80021_ER no real function4, no gene assigned.
- KLMA_80021_misf_G3 -> KLMA_80021_misf_G4 in the endoplasmic reticulum. KLMA 80021 GPImisfoldII, no gene assigned.
- KLMA_80021_misf_G4 -> KLMA_80021_misf_G5 in the endoplasmic reticulum. KLMA_80021_Survaliancecplx formation of misfoled protein_Yos9p_Hrd3p_Hrd1p_Usa1p_Der1p, no gene assigned.
- KLMA 80021 misf G6 -> KLMA 80021 misfolding in the cytoplasm. KLMA 80021 ERAD sec Dsk2p Rad23p Uba1p complex, no gene assigned.
- KLMA 80021 misfolding -> KLMA 80021 subunit in the cytoplasm. KLMA_80021_degradation_misfolding_c, no gene assigned.
- 1020 ATP + 1020 H2O + KLMA 80021 subunit -> 1020 H+ + 1020 ADP + 1020 phosphate + 72 L-glycine + 69 L-serine + 41 L-glutamate + 27 L-glutamine + 36 L-aspartate + 55 L-alanine + 30 L-asparagine + 51 L-arginine + 49 L-threonine + 6 L-cysteine + 2 L-tryptophan + 20 L-methionine + 74 L-leucine + 60 L-valine + 53 L-isoleucine + 46 L-lysine + 20 L-proline + 17 L-histidine + 39 L-phenylalanine + 19 L-tyrosine in the cytoplasm. r_KLMA_80021_subunit_degradation, no gene assigned.
- KLMA_80021_misf -> KLMA_80021_misf2 in the endoplasmic reticulum. KLMA_80021_cycle_accumulation, no gene assigned.
- KLMA_80021[Golgi] -> KLMA 80021 mature[Golgi] in the Golgi. KLMA_80021 Mature, no gene assigned.
- KLMA 80028 peptide -> KLMA 80028 folding in the mitochondrion. KLMA_80028 folding into m, no gene assigned.
- KLMA 80028 folding -> KLMA 80028 misfolding in the mitochondrion. KLMA_80028 Misfolding, no gene assigned.
- KLMA 80028 misfolding -> KLMA 80028 subunit in the mitochondrion. KLMA_80028 Misfolding, no gene assigned.
- KLMA_80037_OG_M1_M9_misf -> KLMA_80037_OG_M1_M9_misf_G1 in the endoplasmic reticulum. KLMA 80037 OG M1 M9 ERAD2B, no gene assigned.
- KLMA_80037_OG_M1_M9_misf_G3 -> KLMA_80037_OG_M1_M9_misf_G4 in the endoplasmic reticulum. KLMA 80037 OG M1 M9 GPImisfoldII, no gene assigned.
- KLMA_80037_OG_M1_M9_misf_G4 -> KLMA_80037_OG_M1_M9_misf_G5 in the endoplasmic reticulum. KLMA 80037 OG M1 M9 sec Cue1p Ubc6p Ubc7p Hrd1p Hrd3p Der1p complex, no gene assigned.
- KLMA_80037_OG_M1_M9_misf_G4 -> KLMA_80037_OG_M1_M9_misf_G5 in the endoplasmic reticulum. KLMA 80037 OG M1 M9 ERADM2 sec Cue1p Ubc6p Ubc7p Doa10p complex, no gene assigned.
- KLMA 80037 misfolding -> KLMA 80037 subunit in the cytoplasm. KLMA_80037_degradation_misfolding_c, no gene assigned.
- 718 ATP + 718 H2O + KLMA 80037 subunit -> 718 H+ + 718 ADP + 718 phosphate + 30 L-glycine + 44 L-serine + 14 L-glutamate + 16 L-glutamine + 17 L-aspartate + 32 L-alanine + 26 L-asparagine + 17 L-arginine + 18 L-threonine + 11 L-cysteine + 16 L-tryptophan + 12 L-methionine + 71 L-leucine + 31 L-valine + 48 L-isoleucine + 23 L-lysine + 30 L-proline + 13 L-histidine + 50 L-phenylalanine + 35 L-tyrosine in the cytoplasm. r_KLMA_80037_subunit_degradation, no gene assigned.
- KLMA_80037_OG_M1_M9_misf -> KLMA_80037_OG_M1_M9_misf2 in the endoplasmic reticulum. KLMA 80037 OG M1 M9 cycle accumulation, no gene assigned.
- 5 GDP-alpha-D-mannose[Golgi] + KLMA 80037 OG M1 M8[Golgi] -> 5 GDP[Golgi] + KLMA 80037 OG M1 M8 GNG G1[Golgi] in the Golgi. KLMA 80037 OG M1 M8 GLNG Golgi N linked glycosylation I sec Och1p complex, no gene assigned.
- 5 GDP-alpha-D-mannose[Golgi] + KLMA 80037 OG M1 M8 GNG G1[Golgi] -> 5 GDP[Golgi] + KLMA 80037 OG M1 M8 GNG G2[Golgi] in the Golgi. KLMA 80037 OG M1 M8 GLNG Golgi N linked glycosylation II sec MPOLI complex, no gene assigned.
- 39 GDP-alpha-D-mannose[Golgi] + KLMA 80037 OG M1 M8 GNG G2[Golgi] -> 39 GDP[Golgi] + KLMA 80037 OG M1 M8 GNG G3[Golgi] in the Golgi. KLMA 80037 OG M1 M8 GLNG Golgi N linked glycosylation III sec MPoLII complex, no gene assigned.
- 5 GDP-alpha-D-mannose[Golgi] + KLMA 80037 OG M1 M8 GNG G3[Golgi] -> 5 GDP[Golgi] + KLMA 80037 OG M1 M8 GNG G4[Golgi] in the Golgi. KLMA 80037 OG M1 M8 GLNG Golgi N linked glycosylation II sec Mnn1p Mnn2p Mnn5p complex, no gene assigned.
- 6 GDP-alpha-D-mannose[Golgi] + KLMA 80037 OG M1 M8 GNG G4[Golgi] -> 6 GDP[Golgi] + KLMA 80037 OG M1 M8 GNG G4 GOG G1[Golgi] in the Golgi. KLMA 80037 OG M1 M8 GNG G4 GLOG Golgi O linked manosylation I sec Kre2p ktr1p ktr3p complex, no gene assigned.
- 4 GDP-alpha-D-mannose[Golgi] + KLMA 80037 OG M1 M8 GNG G4 GOG G1[Golgi] -> 4 GDP[Golgi] + KLMA 80037 OG M1 M8 GNG G4 GOG G2[Golgi] in the Golgi. KLMA 80037 OG M1 M8 GNG G4 GLOG Golgi O linked manosylation II sec Mnn1p complex, no gene assigned.
- KLMA 80037 OG M1 M8 GNG G4 GOG G2[Golgi] -> KLMA 80037 OG M1 M8 GNG G4 GOG G2 mature[Golgi] in the Golgi. KLMA_80037_OG_M1_M8_GNG_G4_GOG_G2 Mature, no gene assigned.
- KLMA_80045_misf -> KLMA_80045_misf_G1 in the endoplasmic reticulum. KLMA_80045_ERAD2B, no gene assigned.
- KLMA_80045_misf_G1 -> KLMA_80045_misf_G2 in the endoplasmic reticulum. KLMA_80045_ER no real function3, no gene assigned.
- KLMA_80045_misf_G2 -> KLMA_80045_misf_G3 in the endoplasmic reticulum. KLMA_80045_ER no real function4, no gene assigned.
- KLMA_80045_misf_G3 -> KLMA_80045_misf_G4 in the endoplasmic reticulum. KLMA 80045 GPImisfoldII, no gene assigned.
- KLMA_80045_misf_G4 -> KLMA_80045_misf_G5 in the endoplasmic reticulum. KLMA_80045_Survaliancecplx formation of misfoled protein_Yos9p_Hrd3p_Hrd1p_Usa1p_Der1p, no gene assigned.
- KLMA 80045 misf G6 -> KLMA 80045 misfolding in the cytoplasm. KLMA 80045 ERAD sec Dsk2p Rad23p Uba1p complex, no gene assigned.
- KLMA 80045 misfolding -> KLMA 80045 subunit in the cytoplasm. KLMA_80045_degradation_misfolding_c, no gene assigned.
- 317 ATP + 317 H2O + KLMA 80045 subunit -> 317 H+ + 317 ADP + 317 phosphate + 14 L-glycine + 25 L-serine + 15 L-glutamate + 8 L-glutamine + 12 L-aspartate + 10 L-alanine + 9 L-asparagine + 11 L-arginine + 7 L-threonine + 3 L-cysteine + 5 L-tryptophan + 10 L-methionine + 26 L-leucine + 25 L-valine + 6 L-isoleucine + 12 L-lysine + 10 L-proline + 10 L-histidine + 18 L-phenylalanine + 9 L-tyrosine in the cytoplasm. r_KLMA_80045_subunit_degradation, no gene assigned.
- KLMA_80045_misf -> KLMA_80045_misf2 in the endoplasmic reticulum. KLMA_80045_cycle_accumulation, no gene assigned.
- KLMA_80045[Golgi] -> KLMA 80045 mature[Golgi] in the Golgi. KLMA_80045 Mature, no gene assigned.
- KLMA_80045_mature -> KLMA_80045_folding in the endoplasmic reticulum. KLMA_80045_mature_GLER3_final demand, no gene assigned.
- KLMA_80049_M9_misf -> KLMA_80049_M9_misf_G1 in the endoplasmic reticulum. KLMA 80049 M9 ERAD2B, no gene assigned.
- KLMA_80049_M9_misf_G3 -> KLMA_80049_M9_misf_G4 in the endoplasmic reticulum. KLMA 80049 M9 GPImisfoldII, no gene assigned.
- KLMA_80049_M9_misf_G4 -> KLMA_80049_M9_misf_G5 in the endoplasmic reticulum. KLMA 80049 M9 sec Cue1p Ubc6p Ubc7p Hrd1p Hrd3p Der1p complex, no gene assigned.
- KLMA_80049_M9_misf_G4 -> KLMA_80049_M9_misf_G5 in the endoplasmic reticulum. KLMA 80049 M9 ERADM2 sec Cue1p Ubc6p Ubc7p Doa10p complex, no gene assigned.
- KLMA 80049 misfolding -> KLMA 80049 subunit in the cytoplasm. KLMA_80049_degradation_misfolding_c, no gene assigned.
- 625 ATP + 625 H2O + KLMA 80049 subunit -> 625 H+ + 625 ADP + 625 phosphate + 35 L-glycine + 25 L-serine + 36 L-glutamate + 11 L-glutamine + 37 L-aspartate + 25 L-alanine + 22 L-asparagine + 22 L-arginine + 20 L-threonine + 3 L-cysteine + 7 L-tryptophan + 16 L-methionine + 54 L-leucine + 27 L-valine + 17 L-isoleucine + 36 L-lysine + 22 L-proline + 15 L-histidine + 28 L-phenylalanine + 24 L-tyrosine in the cytoplasm. r_KLMA_80049_subunit_degradation, no gene assigned.
- KLMA_80049_M9_misf -> KLMA_80049_M9_misf2 in the endoplasmic reticulum. KLMA 80049 M9 cycle accumulation, no gene assigned.
- 3 GDP-alpha-D-mannose[Golgi] + KLMA 80049 M8[Golgi] -> 3 GDP[Golgi] + KLMA 80049 M8 GNG G1[Golgi] in the Golgi. KLMA 80049 M8 GLNG Golgi N linked glycosylation I sec Och1p complex, no gene assigned.
- 3 GDP-alpha-D-mannose[Golgi] + KLMA 80049 M8 GNG G1[Golgi] -> 3 GDP[Golgi] + KLMA 80049 M8 GNG G2[Golgi] in the Golgi. KLMA 80049 M8 GLNG Golgi N linked glycosylation II sec MPOLI complex, no gene assigned.
- 23.4 GDP-alpha-D-mannose[Golgi] + KLMA 80049 M8 GNG G2[Golgi] -> 23.4 GDP[Golgi] + KLMA 80049 M8 GNG G3[Golgi] in the Golgi. KLMA 80049 M8 GLNG Golgi N linked glycosylation III sec MPoLII complex, no gene assigned.
- 3 GDP-alpha-D-mannose[Golgi] + KLMA 80049 M8 GNG G3[Golgi] -> 3 GDP[Golgi] + KLMA 80049 M8 GNG G4[Golgi] in the Golgi. KLMA 80049 M8 GLNG Golgi N linked glycosylation II sec Mnn1p Mnn2p Mnn5p complex, no gene assigned.
- KLMA 80049 M8 GNG G4[Golgi] -> KLMA 80049 M8 GNG G4 mature[Golgi] in the Golgi. KLMA_80049_M8_GNG_G4 Mature, no gene assigned.
- KLMA_80049_mature -> KLMA_80049_folding in the endoplasmic reticulum. KLMA_80049_M8_GNG_G4_mature_GLER3_final demand, no gene assigned.
- KLMA_80054_misf -> KLMA_80054_misf_G1 in the endoplasmic reticulum. KLMA_80054_ERAD2B, no gene assigned.
- KLMA_80054_misf_G1 -> KLMA_80054_misf_G2 in the endoplasmic reticulum. KLMA_80054_ER no real function3, no gene assigned.
- KLMA_80054_misf_G2 -> KLMA_80054_misf_G3 in the endoplasmic reticulum. KLMA_80054_ER no real function4, no gene assigned.
- KLMA_80054_misf_G3 -> KLMA_80054_misf_G4 in the endoplasmic reticulum. KLMA 80054 GPImisfoldII, no gene assigned.
- KLMA_80054_misf_G4 -> KLMA_80054_misf_G5 in the endoplasmic reticulum. KLMA_80054_Survaliancecplx formation of misfoled protein_Yos9p_Hrd3p_Hrd1p_Usa1p_Der1p, no gene assigned.
- KLMA 80054 misf G6 -> KLMA 80054 misfolding in the cytoplasm. KLMA 80054 ERAD sec Dsk2p Rad23p Uba1p complex, no gene assigned.
- KLMA 80054 misfolding -> KLMA 80054 subunit in the cytoplasm. KLMA_80054_degradation_misfolding_c, no gene assigned.
- 751 ATP + 751 H2O + KLMA 80054 subunit -> 751 H+ + 751 ADP + 751 phosphate + 41 L-glycine + 56 L-serine + 24 L-glutamate + 9 L-glutamine + 23 L-aspartate + 51 L-alanine + 26 L-asparagine + 16 L-arginine + 28 L-threonine + 10 L-cysteine + 15 L-tryptophan + 12 L-methionine + 64 L-leucine + 45 L-valine + 48 L-isoleucine + 32 L-lysine + 22 L-proline + 8 L-histidine + 34 L-phenylalanine + 15 L-tyrosine in the cytoplasm. r_KLMA_80054_subunit_degradation, no gene assigned.
- KLMA_80054_misf -> KLMA_80054_misf2 in the endoplasmic reticulum. KLMA_80054_cycle_accumulation, no gene assigned.
- KLMA_80054[Golgi] -> KLMA 80054 mature[Golgi] in the Golgi. KLMA_80054 Mature, no gene assigned.
- KLMA_80062_M9_misf -> KLMA_80062_M9_misf_G1 in the endoplasmic reticulum. KLMA 80062 M9 ERAD2B, no gene assigned.
- KLMA_80062_M9_misf_G3 -> KLMA_80062_M9_misf_G4 in the endoplasmic reticulum. KLMA 80062 M9 GPImisfoldII, no gene assigned.
- KLMA_80062_M9_misf_G4 -> KLMA_80062_M9_misf_G5 in the endoplasmic reticulum. KLMA 80062 M9 sec Cue1p Ubc6p Ubc7p Hrd1p Hrd3p Der1p complex, no gene assigned.
- KLMA_80062_M9_misf_G4 -> KLMA_80062_M9_misf_G5 in the endoplasmic reticulum. KLMA 80062 M9 ERADM2 sec Cue1p Ubc6p Ubc7p Doa10p complex, no gene assigned.
- KLMA 80062 misfolding -> KLMA 80062 subunit in the cytoplasm. KLMA_80062_degradation_misfolding_c, no gene assigned.
- 964 ATP + 964 H2O + KLMA 80062 subunit -> 964 H+ + 964 ADP + 964 phosphate + 43 L-glycine + 56 L-serine + 59 L-glutamate + 27 L-glutamine + 50 L-aspartate + 33 L-alanine + 34 L-asparagine + 38 L-arginine + 31 L-threonine + 11 L-cysteine + 17 L-tryptophan + 20 L-methionine + 60 L-leucine + 33 L-valine + 50 L-isoleucine + 60 L-lysine + 24 L-proline + 21 L-histidine + 46 L-phenylalanine + 30 L-tyrosine in the cytoplasm. r_KLMA_80062_subunit_degradation, no gene assigned.
- KLMA_80062_M9_misf -> KLMA_80062_M9_misf2 in the endoplasmic reticulum. KLMA 80062 M9 cycle accumulation, no gene assigned.
- GDP-alpha-D-mannose[Golgi] + KLMA 80062 M8[Golgi] -> GDP[Golgi] + KLMA 80062 M8 GNG G1[Golgi] in the Golgi. KLMA 80062 M8 GLNG Golgi N linked glycosylation I sec Och1p complex, no gene assigned.
- GDP-alpha-D-mannose[Golgi] + KLMA 80062 M8 GNG G1[Golgi] -> GDP[Golgi] + KLMA 80062 M8 GNG G2[Golgi] in the Golgi. KLMA 80062 M8 GLNG Golgi N linked glycosylation II sec MPOLI complex, no gene assigned.
- 7.8 GDP-alpha-D-mannose[Golgi] + KLMA 80062 M8 GNG G2[Golgi] -> 7.8 GDP[Golgi] + KLMA 80062 M8 GNG G3[Golgi] in the Golgi. KLMA 80062 M8 GLNG Golgi N linked glycosylation III sec MPoLII complex, no gene assigned.
- GDP-alpha-D-mannose[Golgi] + KLMA 80062 M8 GNG G3[Golgi] -> GDP[Golgi] + KLMA 80062 M8 GNG G4[Golgi] in the Golgi. KLMA 80062 M8 GLNG Golgi N linked glycosylation II sec Mnn1p Mnn2p Mnn5p complex, no gene assigned.
- KLMA 80062 M8 GNG G4[Golgi] -> KLMA 80062 M8 GNG G4 mature[Golgi] in the Golgi. KLMA_80062_M8_GNG_G4 Mature, no gene assigned.
- KLMA_80062_mature -> KLMA_80062_folding in the endoplasmic reticulum. KLMA_80062_M8_GNG_G4_mature_GLER3_final demand, no gene assigned.
- KLMA_80063_OG_M1_misf -> KLMA_80063_OG_M1_misf_G1 in the endoplasmic reticulum. KLMA 80063 OG M1 ERAD2B, no gene assigned.
- KLMA_80063_OG_M1_misf_G1 -> KLMA_80063_OG_M1_misf_G2 in the endoplasmic reticulum. KLMA_80063_OG_M1_ER no real function3, no gene assigned.
- KLMA_80063_OG_M1_misf_G2 -> KLMA_80063_OG_M1_misf_G3 in the endoplasmic reticulum. KLMA_80063_OG_M1_ER no real function4, no gene assigned.
- KLMA_80063_OG_M1_misf_G3 -> KLMA_80063_OG_M1_misf_G4 in the endoplasmic reticulum. KLMA 80063 OG M1 GPImisfoldII, no gene assigned.
- KLMA_80063_OG_M1_misf_G4 -> KLMA_80063_OG_M1_misf_G5 in the endoplasmic reticulum. KLMA 80063 OG M1 sec Cue1p Ubc6p Ubc7p Hrd1p Hrd3p Der1p complex, no gene assigned.
- KLMA_80063_OG_M1_misf_G4 -> KLMA_80063_OG_M1_misf_G5 in the endoplasmic reticulum. KLMA 80063 OG M1 ERADM2 sec Cue1p Ubc6p Ubc7p Doa10p complex, no gene assigned.
- KLMA 80063 misfolding -> KLMA 80063 subunit in the cytoplasm. KLMA_80063_degradation_misfolding_c, no gene assigned.
- 694 ATP + 694 H2O + KLMA 80063 subunit -> 694 H+ + 694 ADP + 694 phosphate + 46 L-glycine + 25 L-serine + 42 L-glutamate + 15 L-glutamine + 37 L-aspartate + 31 L-alanine + 20 L-asparagine + 19 L-arginine + 35 L-threonine + 3 L-cysteine + 12 L-tryptophan + 14 L-methionine + 47 L-leucine + 17 L-valine + 33 L-isoleucine + 37 L-lysine + 33 L-proline + 13 L-histidine + 28 L-phenylalanine + 28 L-tyrosine in the cytoplasm. r_KLMA_80063_subunit_degradation, no gene assigned.
- KLMA_80063_OG_M1_misf -> KLMA_80063_OG_M1_misf2 in the endoplasmic reticulum. KLMA 80063 OG M1 cycle accumulation, no gene assigned.
- 3 GDP-alpha-D-mannose[Golgi] + KLMA 80063 OG M1[Golgi] -> 3 GDP[Golgi] + KLMA 80063 OG M1 GOG G1[Golgi] in the Golgi. KLMA 80063 OG M1 GLOG Golgi O linked manosylation I sec Kre2p ktr1p ktr3p complex, no gene assigned.
- 2 GDP-alpha-D-mannose[Golgi] + KLMA 80063 OG M1 GOG G1[Golgi] -> 2 GDP[Golgi] + KLMA 80063 OG M1 GOG G2[Golgi] in the Golgi. KLMA 80063 OG M1 GLOG Golgi O linked manosylation II sec Mnn1p complex, no gene assigned.
- KLMA 80063 OG M1 GOG G2[Golgi] -> KLMA 80063 OG M1 GOG G2 mature[Golgi] in the Golgi. KLMA_80063_OG_M1_GOG_G2 Mature, no gene assigned.
- KLMA_80063_mature -> KLMA_80063_folding in the endoplasmic reticulum. KLMA_80063_OG_M1_GOG_G2_mature_GLER3_final demand, no gene assigned.
- KLMA_80064_M9_misf -> KLMA_80064_M9_misf_G1 in the endoplasmic reticulum. KLMA 80064 M9 ERAD2B, no gene assigned.
- KLMA_80064_M9_misf_G3 -> KLMA_80064_M9_misf_G4 in the endoplasmic reticulum. KLMA 80064 M9 GPImisfoldII, no gene assigned.
- KLMA_80064_M9_misf_G4 -> KLMA_80064_M9_misf_G5 in the endoplasmic reticulum. KLMA 80064 M9 sec Cue1p Ubc6p Ubc7p Hrd1p Hrd3p Der1p complex, no gene assigned.
- KLMA_80064_M9_misf_G4 -> KLMA_80064_M9_misf_G5 in the endoplasmic reticulum. KLMA 80064 M9 ERADM2 sec Cue1p Ubc6p Ubc7p Doa10p complex, no gene assigned.
- KLMA 80064 misfolding -> KLMA 80064 subunit in the cytoplasm. KLMA_80064_degradation_misfolding_c, no gene assigned.
- 946 ATP + 946 H2O + KLMA 80064 subunit -> 946 H+ + 946 ADP + 946 phosphate + 41 L-glycine + 50 L-serine + 68 L-glutamate + 30 L-glutamine + 42 L-aspartate + 36 L-alanine + 39 L-asparagine + 32 L-arginine + 30 L-threonine + 12 L-cysteine + 15 L-tryptophan + 17 L-methionine + 59 L-leucine + 37 L-valine + 47 L-isoleucine + 59 L-lysine + 26 L-proline + 18 L-histidine + 47 L-phenylalanine + 24 L-tyrosine in the cytoplasm. r_KLMA_80064_subunit_degradation, no gene assigned.
- KLMA_80064_M9_misf -> KLMA_80064_M9_misf2 in the endoplasmic reticulum. KLMA 80064 M9 cycle accumulation, no gene assigned.
- GDP-alpha-D-mannose[Golgi] + KLMA 80064 M8[Golgi] -> GDP[Golgi] + KLMA 80064 M8 GNG G1[Golgi] in the Golgi. KLMA 80064 M8 GLNG Golgi N linked glycosylation I sec Och1p complex, no gene assigned.
- GDP-alpha-D-mannose[Golgi] + KLMA 80064 M8 GNG G1[Golgi] -> GDP[Golgi] + KLMA 80064 M8 GNG G2[Golgi] in the Golgi. KLMA 80064 M8 GLNG Golgi N linked glycosylation II sec MPOLI complex, no gene assigned.
- 7.8 GDP-alpha-D-mannose[Golgi] + KLMA 80064 M8 GNG G2[Golgi] -> 7.8 GDP[Golgi] + KLMA 80064 M8 GNG G3[Golgi] in the Golgi. KLMA 80064 M8 GLNG Golgi N linked glycosylation III sec MPoLII complex, no gene assigned.
- GDP-alpha-D-mannose[Golgi] + KLMA 80064 M8 GNG G3[Golgi] -> GDP[Golgi] + KLMA 80064 M8 GNG G4[Golgi] in the Golgi. KLMA 80064 M8 GLNG Golgi N linked glycosylation II sec Mnn1p Mnn2p Mnn5p complex, no gene assigned.
- KLMA 80064 M8 GNG G4[Golgi] -> KLMA 80064 M8 GNG G4 mature[Golgi] in the Golgi. KLMA_80064_M8_GNG_G4 Mature, no gene assigned.
- KLMA_80064_mature -> KLMA_80064_folding in the endoplasmic reticulum. KLMA_80064_M8_GNG_G4_mature_GLER3_final demand, no gene assigned.
- KLMA_80068_misf -> KLMA_80068_misf_G1 in the endoplasmic reticulum. KLMA_80068_ERAD2B, no gene assigned.
- KLMA_80068_misf_G1 -> KLMA_80068_misf_G2 in the endoplasmic reticulum. KLMA_80068_ER no real function3, no gene assigned.
- KLMA_80068_misf_G2 -> KLMA_80068_misf_G3 in the endoplasmic reticulum. KLMA_80068_ER no real function4, no gene assigned.
- KLMA_80068_misf_G3 -> KLMA_80068_misf_G4 in the endoplasmic reticulum. KLMA 80068 GPImisfoldII, no gene assigned.
- KLMA_80068_misf_G4 -> KLMA_80068_misf_G5 in the endoplasmic reticulum. KLMA_80068_Survaliancecplx formation of misfoled protein_Yos9p_Hrd3p_Hrd1p_Usa1p_Der1p, no gene assigned.
- KLMA 80068 misf G6 -> KLMA 80068 misfolding in the cytoplasm. KLMA 80068 ERAD sec Dsk2p Rad23p Uba1p complex, no gene assigned.
- KLMA 80068 misfolding -> KLMA 80068 subunit in the cytoplasm. KLMA_80068_degradation_misfolding_c, no gene assigned.
- 408 ATP + 408 H2O + KLMA 80068 subunit -> 408 H+ + 408 ADP + 408 phosphate + 26 L-glycine + 32 L-serine + 10 L-glutamate + 11 L-glutamine + 10 L-aspartate + 22 L-alanine + 7 L-asparagine + 15 L-arginine + 21 L-threonine + 4 L-cysteine + 8 L-tryptophan + 9 L-methionine + 24 L-leucine + 25 L-valine + 15 L-isoleucine + 21 L-lysine + 13 L-proline + 4 L-histidine + 23 L-phenylalanine + 15 L-tyrosine in the cytoplasm. r_KLMA_80068_subunit_degradation, no gene assigned.
- KLMA_80068_misf -> KLMA_80068_misf2 in the endoplasmic reticulum. KLMA_80068_cycle_accumulation, no gene assigned.
- KLMA_80068[Golgi] -> KLMA 80068 mature[Golgi] in the Golgi. KLMA_80068 Mature, no gene assigned.
- KLMA_80071_OG_M1_M9_misf -> KLMA_80071_OG_M1_M9_misf_G1 in the endoplasmic reticulum. KLMA 80071 OG M1 M9 ERAD2B, no gene assigned.
- KLMA_80071_OG_M1_M9_misf_G3 -> KLMA_80071_OG_M1_M9_misf_G4 in the endoplasmic reticulum. KLMA 80071 OG M1 M9 GPImisfoldII, no gene assigned.
- KLMA_80071_OG_M1_M9_misf_G4 -> KLMA_80071_OG_M1_M9_misf_G5 in the endoplasmic reticulum. KLMA_80071_OG_M1_M9_Survaliancecplx formation of misfoled protein_Yos9p_Hrd3p_Hrd1p_Usa1p_Der1p, no gene assigned.
- KLMA 80071 misfolding -> KLMA 80071 subunit in the cytoplasm. KLMA_80071_degradation_misfolding_c, no gene assigned.
- 737 ATP + 737 H2O + KLMA 80071 subunit -> 737 H+ + 737 ADP + 737 phosphate + 53 L-glycine + 44 L-serine + 29 L-glutamate + 14 L-glutamine + 24 L-aspartate + 45 L-alanine + 21 L-asparagine + 20 L-arginine + 30 L-threonine + 13 L-cysteine + 16 L-tryptophan + 18 L-methionine + 58 L-leucine + 25 L-valine + 44 L-isoleucine + 20 L-lysine + 22 L-proline + 6 L-histidine + 32 L-phenylalanine + 34 L-tyrosine in the cytoplasm. r_KLMA_80071_subunit_degradation, no gene assigned.
- KLMA_80071_OG_M1_M9_misf -> KLMA_80071_OG_M1_M9_misf2 in the endoplasmic reticulum. KLMA 80071 OG M1 M9 cycle accumulation, no gene assigned.